Histidine Biosynthesis in Carboxydothermus hydrogenoformans
Subsystem of Carboxydothermus hydrogenoformans Z-2901 SEED model (ModelSEED/ProjectNotebooks), a genome-scale metabolic model of Carboxydothermus hydrogenoformans. It holds 9 reactions and 10 genes.

reaction | equation | compartment | EC | gene rule | PMID
5-Amino-2-oxopentanoate:2-oxoglutarate aminotransferase | 2-Oxoglutarate + L-histidinol-phosphate <-> L-Glutamate + imidazole acetol-phosphate | cytosol | 2.6.1.9 | (peg.1133) or (peg.2575) | -
L-Histidinol-phosphate phosphohydrolase | H2O + L-histidinol-phosphate -> Phosphate + H+ + L-Histidinol | cytosol | 3.1.3.15 | peg.1872 | -
L-Histidinol:NAD+ oxidoreductase | NAD + L-Histidinol <-> NADH + H+ + L-Histidinal | cytosol | 1.1.1.23 | peg.1132 | -
L-Histidinal:NAD+ oxidoreductase | H2O + NAD + L-Histidinal <-> NADH + 2 H+ + L-Histidine | cytosol | 1.1.1.23 | peg.1132 | -
1-(5-Phospho-D-ribosyl)-ATP:pyrophosphate phosphoribosyl-transferase | ATP + PRPP -> PPi + Phosphoribosyl-ATP | cytosol | 2.4.2.17 | peg.1130 and peg.1131 | -
Phosphoribosyl-ATP pyrophosphohydrolase | H2O + Phosphoribosyl-ATP -> PPi + Phosphoribosyl-AMP | cytosol | 3.6.1.31 | peg.1138 | -
1-(5-phospho-D-ribosyl)-AMP 1,6-hydrolase | H2O + Phosphoribosyl-AMP <-> phosphoribosylformiminoaicar-phosphate | cytosol | 3.5.4.19 | peg.1138 | -
Imidazole-glycerol-3-phosphate synthase | L-Glutamine + phosphoribulosylformimino-AICAR-phosphate -> L-Glutamate + H+ + D-erythro-imidazol-glycerol-phosphate + AICAR | cytosol | 2.4.2.- | peg.1135 and peg.1137 | -
D-erythro-1-(Imidazol-4-yl)glycerol 3-phosphate hydro-lyase | D-erythro-imidazol-glycerol-phosphate -> H2O + imidazole acetol-phosphate | cytosol | 4.2.1.19 | peg.1134 | -